One subsystem of AGORA2 Salmonella enterica subsp enterica serovar Typhimurium str 14028S, a genome-scale metabolic model of Salmonella enterica subsp enterica serovar Typhimurium str 14028S, version 2.01: 5 reactions and 6 genes.

reaction | equation | compartment | EC | gene rule | PMID
Dimethylallyltranstransferase | Dimethylallyl diphosphate + Isopentenyl diphosphate => Geranyl diphosphate + Diphosphate | cytosol | 2.5.1.1 | unknown genes and (STM14_RS02735 or WP_000348074.1) and (WP_001047354.1 or STM14_RS17580) | -
Geranyltranstransferase | Geranyl diphosphate + Isopentenyl diphosphate => Farnesyl diphosphate + Diphosphate | cytosol | 2.5.1.10 | unknown genes and (STM14_RS02735 or WP_000348074.1) and (WP_001047354.1 or STM14_RS17580)) or (STM14_RS02735 or WP_000348074.1) | -
Farnesyltranstransferase | Farnesyl diphosphate + Isopentenyl diphosphate => 2-trans,6-trans,10-trans-geranylgeranyl diphosphate(3-) + Diphosphate | cytosol | 2.5.1.29 | STM14_RS17580 or WP_001047354.1 | -
Farnesyltranstransferase (Trans, Trans, Cis-Geranylgeranyl Diphosphate-Generating) | Farnesyl diphosphate + Isopentenyl diphosphate => Diphosphate + trans,trans,cis-Geranylgeranyl diphosphate | cytosol | 2.5.1.- | STM14_RS01690 | -
Squalene epoxidase (nad[c]) | H+ + NADH + O2 + squalene => (S)-2,3-epoxysqualene + H2O + NAD+ | cytosol | - | WP_000007301.1 | -

Genes: STM14_RS02735, WP_000348074.1, WP_001047354.1, STM14_RS17580, STM14_RS01690, WP_000007301.1

Subsystem: Cholesterol metabolism